1-Acyl-sn-glycero-3-phosphoethanolamine (N-C16:0) metabolism (SMP0712037)

Organism: Mycoplasma mycoides subsp. mycoides SC str. PG1
Category: Metabolite Pathway / Metabolic
Propagated by homology from SMP0653487

Description
The metabolism of 1-Acyl-sn-glycero-3-phosphoethanolamine compounds represents a tightly coordinated sequence of biosynthetic and degradative processes that connect lipid metabolism with central carbon pathways such as glycolysis. The pathway typically begins with the formation of glycerol 3-phosphate, generated through the NADPH-dependent reduction of dihydroxyacetone phosphate (DHAP) by glycerol-3-phosphate dehydrogenase, linking the lipid pathway to glycolytic intermediates. This glycerol 3-phosphate then serves as a foundational scaffold for phospholipid biosynthesis. In the first acylation step, glycerol-3-phosphate acyltransferase transfers an acyl group from a corresponding acyl-CoA (such as lauroyl-, myristoyl-, or palmitoyl-CoA) to the sn-1 position, producing a lysophosphatidic acid (LysoPA) species. A second acyl chain, typically unsaturated, is added at the sn-2 position by 1-acylglycerol-3-phosphate O-acyltransferase, forming a fully acylated phosphatidic acid (PA). This PA is then activated by CDP-diglyceride synthetase using cytidine triphosphate (CTP) to yield CDP-diacylglycerol (CDP-DG), a key intermediate in the biosynthesis of phospholipids. Through the action of phosphatidylserine synthase, L-serine is incorporated to form phosphatidylserine (PS), which is subsequently decarboxylated by phosphatidylserine decarboxylase to produce phosphatidylethanolamine (PE). This PE can then undergo N-acylation of its ethanolamine headgroup, catalyzed by phospholipase A1, which transfers an additional acyl group (often saturated) from an acyl-CoA to form 1-Acyl-sn-glycero-3-phosphoethanolamine (N-acyl-PE). At this point, the N-acyl-PE molecule may function as a membrane-associated signaling or structural lipid. However, it can also be routed back into central metabolism. Glycerophosphoryl diester phosphodiesterase hydrolyzes the compound to yield 1-acyl-sn-glycerol 3-phosphate, ethanolamine, and a proton. The liberated ethanolamine is further catabolized by ethanolamine ammonia-lyase, which converts it into acetaldehyde and ammonia. Acetaldehyde is then oxidized by acetaldehyde dehydrogenase in the presence of NAD⁺ and Coenzyme A to form acetyl-CoA, a core metabolic intermediate that feeds directly into the TCA cycle or glycolysis via the acetyl-CoA.